Phospholipid Biosynthesis CL(16:1(9Z)/16:1(9Z)/16:1(9Z)/17:0cycw7) (SMP0121849, PW123157)

Organism: Pseudomonas aeruginosa
Category: Metabolite Pathway / Metabolic
Propagated by homology from SMP0001539

Summary:
Phospholipids are membrane components in P. aeruginosa. All phospholipids contain sn-glycerol-3-phosphate esterified with fatty acids at the sn-1 and sn-2 positions. The reaction starts from a glycerone phosphate (dihydroxyacetone phosphate) produced in glycolysis. The glycerone phosphate is transformed into an sn-glycerol 3-phosphate (glycerol 3 phosphate) by NADPH-driven glycerol-3-phosphate dehydrogenase. sn-Glycerol 3-phosphate is transformed to a 1-acyl-sn-glycerol 3-phosphate (lysophosphatidic acid). This can be achieved by an sn-glycerol-3-phosphate acyltransferase that interacts either with a long-chain acyl-CoA or with an acyl-[acp]. The 1-acyl-sn-glycerol 3-phosphate is transformed into a 1,2-diacyl-sn-glycerol 3-phosphate (phosphatidic acid) through a 1-acylglycerol-3-phosphate O-acyltransferase. This compound is then converted into a CPD-diacylglycerol through a CTP phosphatidate cytididyltransferase. CPD-diacylglycerol can be transformed either into an L-1-phosphatidylserine or an L-1-phosphatidylglycerol-phosphate through a phosphatidylserine synthase or a phosphatidylglycerophosphate synthase, respectively. The L-1-phosphatidylserine transforms into L-1-phosphatidylethanolamine through a phosphatidylserine decarboxylase. On the other hand, L-1-phosphatidylglycerol-phosphate gets transformed into an L-1-phosphatidyl-glycerol through a phosphatidylglycerophosphatase. These 2 products combine to produce a cardiolipin and an ethanolamine. The L-1 phosphatidyl-glycerol can also interact with cardiolipin synthase resulting in a glycerol and a cardiolipin.

Proteins:
Cardiolipin synthase A (clsA, B7V5T6); acyl-[acp]; Phosphatidylserine decarboxylase proenzyme (psd, A6VD70); Glycerol-3-phosphate acyltransferase (plsB, B7V2U0)

Metabolites:
CDP-DG(16:1(9Z)/16:1(9Z)); CDP-DG(16:1(9Z)/17:0cycw7); CL(16:1(9Z)/16:1(9Z)/16:1(9Z)/17:0cycw7); Carbon dioxide; Coenzyme A; Cytidine monophosphate; Cytidine triphosphate; Dihydroxyacetone phosphate; Ethanolamine; Glycerol; Glycerol 3-phosphate; Hydrogen Ion; L-Serine; LPA(16:1(9Z)/0:0); NADP; NADPH; PA(16:1(9Z)/16:1(9Z)); PE(16:1(9Z)/16:1(9Z)); PG(16:1(9Z)/16:1(9Z)); PG(16:1(9Z)/17:0cycw7); PGP(16:1(9Z)/17:0cycw7); PS(16:1(9Z)/16:1(9Z)); Palmitoleyl-CoA; Phosphate; Pyrophosphate; Water; a holo-[acyl-carrier protein]

Reactions:
1. Dihydroxyacetone phosphate + Hydrogen Ion + NADPH => NADP + Glycerol 3-phosphate; catalysed by glycerol-3-phosphate dehydrogenase (aerobic); EC 1.1.1.94
2. Palmitoleyl-CoA + Glycerol 3-phosphate => Coenzyme A + LPA(16:1(9Z)/0:0); catalysed by Glycerol-3-phosphate acyltransferase (plsB)
3. LPA(16:1(9Z)/0:0) + acyl-[acp] => a holo-[acyl-carrier protein] + PA(16:1(9Z)/16:1(9Z)); EC 2.3.1.51
4. Cytidine triphosphate + Hydrogen Ion + PA(16:1(9Z)/16:1(9Z)) => CDP-DG(16:1(9Z)/16:1(9Z)) + Pyrophosphate
5. L-Serine + CDP-DG(16:1(9Z)/16:1(9Z)) => Cytidine monophosphate + PS(16:1(9Z)/16:1(9Z)) + Hydrogen Ion
6. PS(16:1(9Z)/16:1(9Z)) + Hydrogen Ion => PE(16:1(9Z)/16:1(9Z)) + Carbon dioxide; catalysed by Phosphatidylserine decarboxylase proenzyme (psd)
7. LPA(16:1(9Z)/0:0) + Palmitoleyl-CoA => Coenzyme A + PA(16:1(9Z)/16:1(9Z))
8. acyl-[acp] + Glycerol 3-phosphate => a holo-[acyl-carrier protein] + LPA(16:1(9Z)/0:0); catalysed by Glycerol-3-phosphate acyltransferase (plsB); EC 2.3.1.15
9. CDP-DG(16:1(9Z)/17:0cycw7) + Glycerol 3-phosphate => Cytidine monophosphate + PGP(16:1(9Z)/17:0cycw7) + Hydrogen Ion; EC 2.7.8.5
10. Water + PGP(16:1(9Z)/17:0cycw7) => PG(16:1(9Z)/17:0cycw7) + Phosphate; catalysed by phosphatidylglycerophosphatase
11. PG(16:1(9Z)/17:0cycw7) + PG(16:1(9Z)/16:1(9Z)) => CL(16:1(9Z)/16:1(9Z)/16:1(9Z)/17:0cycw7) + Glycerol; catalysed by cardiolipin synthase (clsA); EC 2.7.8.-
12. PE(16:1(9Z)/16:1(9Z)) + PG(16:1(9Z)/17:0cycw7) => CL(16:1(9Z)/16:1(9Z)/16:1(9Z)/17:0cycw7) + Ethanolamine

Linked pathways:
Glycolysis and Pyruvate Dehydrogenase (SMP0000807) via Dihydroxyacetone phosphate

References:
PMID 17038190, PMID 28767643, PMID 8654980, PMID 10984043, PMID 19047519